A KEGG organism pathway
Organism: Vibrio harveyi (Prokaryotes > Bacteria > other Gammaproteobacteria > Vibrio)
The steps and any description are KEGG's general ones. This genome's genes are matched to them by orthology.

[Reaction sequence 1]
(1) Sulfate => Adenylyl sulfate. ATP + Sulfate <=> Diphosphate + Adenylyl sulfate (R00529, EC 2.7.7.4). Catalysed by sulfate adenylyltransferase subunit 1: AL538_11010; sulfate adenylyltransferase subunit 2: AL538_11005.
(2) Adenylyl sulfate => 3'-Phosphoadenylyl sulfate. ATP + Adenylyl sulfate <=> ADP + 3'-Phosphoadenylyl sulfate (R00509, EC 2.7.1.25). Catalysed by adenylylsulfate kinase: cysC (AL538_11020).
(3) 3'-Phosphoadenylyl sulfate => Sulfite. Thioredoxin + 3'-Phosphoadenylyl sulfate <=> Thioredoxin disulfide + Sulfite + Adenosine 3',5'-bisphosphate (R02021, EC 1.8.4.8). Catalysed by phosphoadenosine phosphosulfate reductase: AL538_07650.
(4) Sulfite => Hydrogen sulfide. Hydrogen sulfide + 3 NADP+ + 3 H2O <=> Sulfite + 3 NADPH + 3 H+ (R00858, EC 1.8.1.2). Catalysed by sulfite reductase (NADPH) flavoprotein alpha-component: AL538_07660; sulfite reductase (NADPH) hemoprotein beta-component: AL538_07655.

[Further reactions]
- Hydrogen sulfide => L-Cysteine. O-Acetyl-L-serine + Hydrogen sulfide <=> L-Cysteine + Acetate (R00897, EC 2.5.1.47). Catalysed by cysteine synthase: cysK (AL538_13520), AL538_14425.

Name of this pathway: Sulfur cycle - Vibrio harveyi
KEGG pathway vhr01320
Class: Pathway map

[Modules complete in this genome]
- Cysteine biosynthesis, serine => cysteine (M00021)
- Assimilatory sulfate reduction, sulfate => H2S (M00176)
